One subsystem of AGORA2 Clostridium bolteae 90B7, a genome-scale metabolic model of Clostridium bolteae 90B7, version 2.01: 8 reactions and 33 genes.

- S-Alkyl-L-cysteine S-oxide ⇌ 2-aminoacrylic acid + Alkyl sulfenate in the cytosol. S-Alkyl-L-cysteine S-oxide alkyl-sulfenate-lyase, encoded by HMPREF1096_RS15815 or HMPREF1096_RS22540 or HMPREF1096_RS09285 or WP_002568723.1 or HMPREF1096_RS06025 or HMPREF1096_RS05215 or HMPREF1096_RS21490.
- 2 Aryl thiol + Hydroperoxide ⇌ H2O + alcohol + Oxidized thiol-containing reductant (R-S-S-R) in the cytosol. thiol-containing-reductant:hydroperoxide oxidoreductase, encoded by WP_002565565.1 or WP_002569418.1 or WP_002565300.1.
- Acetoacetate + Coenzyme M + NADP+ ⇌ CO2 + NADPH + 2-(2-Oxopropylthio)ethanesulfonate in the cytosol. 2-mercaptoethanesulfonate,acetoacetate:NADP+ oxidoreductase, encoded by WP_002566473.1 or WP_002565762.1 or WP_002565031.1.
- H2O + S-Methyl-3-phospho-1-thio-D-glycerate ⇌ H+ + S-Methyl-1-thio-D-glycerate + phosphate in the cytosol. S-Methyl-3-phospho-1-thio-D-glycerate phosphohydrolase, encoded by HMPREF1096_RS25745 or HMPREF1096_RS18005 or WP_002567826.1 or HMPREF1096_RS02390 or WP_002569359.1 or WP_002564332.1.
- Phosphoadenosine phosphosulfate + UDP-N-acetyl-D-galactosamine 4-sulfate ⇌ H+ + adenosine 3,5-bismonophosphate(4-) + UDP-N-acetyl-D-galactosamine 4,6-bissulfate in the cytosol. 3-Phosphoadenylylsulfate:UDP-N-acetyl-D-galactosamine-4-sulfate 6-sulfotransferase, encoded by WP_002565234.1.
- H2O + 2 H+ + thiocyanate ⇌ Carbonyl sulfide + Ammonium in the cytosol. thiocyanate aminohydrolase, encoded by HMPREF1096_RS04100 or HMPREF1096_RS28545 or HMPREF1096_RS25700.
- H+ + NADPH + Oxidized thioredoxin ⇌ NADP+ + Reduced thioredoxin in the cytosol. Thioredoxin reductase (EC 1.8.1.9), encoded by HMPREF1096_RS07475 or HMPREF1096_RS03790 or HMPREF1096_RS11190.
- 2 Reduced glutathione + thiosulfate(2-) ⇌ Oxidized glutathione + Hydrogen sulfide + Sulfite in the cytosol. Thiosulfate thiol sulfurtransferase, encoded by WP_002567800.1 or HMPREF1096_RS26260 or WP_002565774.1 or HMPREF1096_RS17870 or WP_002567236.1 or HMPREF1096_RS15045 or HMPREF1096_RS07530.

Subsystem: Sulfur metabolism